Cardiolipin Biosynthesis CL(16:0/17:0/a-21:0/i-22:0) (SMP0223913)

Organism: Homo sapiens
Category: Metabolite Pathway / Metabolic

Description
Cardiolipin (CL) is an important component of the inner mitochondrial membrane where it constitutes about 20% of the total lipid composition. It is essential for the optimal function of numerous enzymes that are involved in mitochondrial energy metabolism (Wikipedia). Cardiolipin biosynthesis occurs mainly in the mitochondria, but there also exists an alternative synthesis route for CDP-diacylglycerol that takes place in the endoplasmic reticulum. This second route may supplement this pathway. All membrane-localized enzymes are coloured dark green in the image. First, dihydroxyacetone phosphate (or glycerone phosphate) from glycolysis is used by the cytosolic enzyme glycerol-3-phosphate dehydrogenase [NAD(+)] to synthesize sn-glycerol 3-phosphate. Second, the mitochondrial outer membrane enzyme glycerol-3-phosphate acyltransferase esterifies an acyl-group to the sn-1 position of sn-glycerol 3-phosphate to form 1-acyl-sn-glycerol 3-phosphate (lysophosphatidic acid or LPA). Third, the enzyme 1-acyl-sn-glycerol-3-phosphate acyltransferase converts LPA into phosphatidic acid (PA or 1,2-diacyl-sn-glycerol 3-phosphate) by esterifying an acyl-group to the sn-2 position of the glycerol backbone. PA is then transferred to the inner mitochondrial membrane to continue cardiolipin synthesis. Fourth, magnesium-dependent phosphatidate cytidylyltransferase catalyzes the conversion of PA into CDP-diacylglycerol. Fifth, CDP-diacylglycerol--glycerol-3-phosphate 3-phosphatidyltransferase synthesizes phosphatidylglycerophosphate (PGP). Sixth, phosphatidylglycerophosphatase and protein-tyrosine phosphatase dephosphorylates PGP to form phosphatidylglycerol (PG). Last, cardiolipin synthase catalyzes the synthesis of cardiolipin by transferring a phosphatidyl group from a second CDP-diacylglycerol to PG. It requires a divalent metal cation cofactor.

Reactions among these elements
1. Dihydroxyacetone phosphate + NADH => Glycerol 3-phosphate + NAD; catalyst: Glycerol-3-phosphate dehydrogenase [NAD(+)], cytoplasmic (GPD1)

Proteins
Glycerol-3-phosphate dehydrogenase [NAD(+)], cytoplasmic (GPD1, P21695); 1-Acyl-sn-glycerol-3-phosphate acyltransferase epsilon (AGPAT5, Q9NUQ2); Phosphatidate cytidylyltransferase 2 (CDS2, O95674); CDP-diacylglycerol--glycerol-3-phosphate 3-phosphatidyltransferase, mitochondrial (PGS1, Q32NB8); Phosphatidylglycerophosphatase and protein-tyrosine phosphatase 1 (PTPMT1, Q8WUK0); Cardiolipin synthase (CRLS1, Q9UJA2); Glycerol-3-phosphate acyltransferase

Genes in the diagram
GPAM

Metabolites
CDP-DG(a-21:0/i-22:0); Coenzyme A; Cytidine monophosphate; Cytidine triphosphate; Dihydroxyacetone phosphate; Glycerol 3-phosphate; Heptadecanoyl-CoA; Hydrogen Ion; LysoPA(16:0/0:0); NAD; NADH; PG(16:0/16:0); PGP(16:0/17:0); Phosphate; Pyrophosphate; Water

References
PMID 16678169, PMID 21173190, PMID 22409430, PMID 18238778, PMID 16460752, PMID 24549054, PMID 7772607, PMID 14702039, PMID 17974005